L-leucine degradation III in an organism or community that the file does not name
Subsystem of B_wexlerae (DriesClose/Validation-PaRMMoSaHN), a genome-scale metabolic model of an organism or community that the file does not name. It holds 21 reactions and 7 genes.

1. Ethanol:NAD+ oxidoreductase, EC 1.1.1.1
   NAD + Ethanol <-> H+ + NADH + Acetaldehyde  (cytosol)
   Genes: KMAKEL_11665

2. Glycerol:NAD+ oxidoreductase, EC 1.1.1.1
   NAD + Glycerol <-> H+ + NADH + D-Glyceraldehyde  (cytosol)
   Genes: KMAKEL_11665 or KMAKEL_16290

3. L-Leucine:2-oxoglutarate aminotransferase, EC 2.6.1.42
   2-Oxoglutarate + L-Leucine <-> L-Glutamate + 4MOP  (cytosol)
   Genes: KMAKEL_03075

4. L-Valine:2-oxoglutarate aminotransferase, EC 2.6.1.42
   2-Oxoglutarate + L-Valine <-> L-Glutamate + 3-Methyl-2-oxobutanoate  (cytosol)
   Genes: KMAKEL_03075

5. L-Isoleucine:2-oxoglutarate aminotransferase, EC 2.6.1.42
   2-Oxoglutarate + L-Isoleucine <-> L-Glutamate + 3MOP  (cytosol)
   Genes: KMAKEL_03075

6. (3S)-3-Methyl-2-oxopentanoate carboxy-lyase, EC 4.1.1.72
   H+ + 3MOP -> CO2 + 2-Methylbutanal  (cytosol)

7. Retinol:NAD+ oxidoreductase, EC 1.1.1.1
   NAD + Retinol <-> H+ + NADH + Retinal  (cytosol)
   Genes: KMAKEL_11665

8. Propane-1,3-diol:NAD+ 1-oxidoreductase, EC 1.1.1.1
   H+ + NADH + Propanal <-> NAD + Optal  (cytosol)
   Genes: KMAKEL_02405 or KMAKEL_07150 or KMAKEL_11665 or KMAKEL_13690 or KMAKEL_18440

9. Phenylethylalcohol:NAD+ oxidoreductase, EC 1.1.1.1
   NAD + 2-phenylethanol <-> H+ + NADH + alpha-Tolualdehyde  (cytosol)
   Genes: KMAKEL_11665

10. 4-Hydroxyphenylethanol:NAD+ oxidoreductase, EC 1.1.1.1
   NAD + Tyrosol <-> H+ + NADH + 4-Hydroxyphenylacetaldehyde  (cytosol)
   Genes: KMAKEL_11665

11. rxn03282, EC 1.1.1.1
   NAD + 5beta-Cholestane-3alpha,7alpha,26-triol <-> H+ + NADH + 3alpha,7alpha-Dihydroxy-5beta-cholestan-26-al  (cytosol)
   Genes: KMAKEL_11665

12. 3,4-Dihydroxyphenylethyleneglycol:NAD+ oxidoreductase, EC 1.1.1.1
   NAD + 3,4-Dihydroxyphenylethyleneglycol <-> H+ + NADH + 3,4-Dihydroxymandelaldehyde  (cytosol)
   Genes: KMAKEL_11665

13. 3-Methylbutanol:NAD(P) oxidoreductase, EC 1.1.1.1
   NAD + Isoamyl alcohol <-> H+ + NADH + 3-Methylbutanal  (cytosol)
   Genes: KMAKEL_11665

14. 1-hydroxymethylnaphthalene:NAD+ oxidoreductase, EC 1.1.1.1
   NAD + 1-Naphthalenemethanol <-> H+ + NADH + 1-Naphthaldehyde  (cytosol)
   Genes: KMAKEL_11665

15. (2-naphthyl)methanol:NAD+ oxidoreductase, EC 1.1.1.1
   NAD + (2-Naphthyl)methanol <-> H+ + NADH + 2-Naphthaldehyde  (cytosol)
   Genes: KMAKEL_11665

16. Trichloroethanol:NAD+ oxidoreductase, EC 1.1.1.1
   H+ + NADH + Chloral hydrate -> H2O + NAD + Trichloroethanol  (cytosol)
   Genes: KMAKEL_11665

17. alcophosphamide:NAD+ oxidoreductase, EC 1.1.1.1
   H+ + NADH + Aldophosphamide <-> NAD + Alcophosphamide  (cytosol)
   Genes: KMAKEL_11665

18. 2-phenyl-1,3-propanediol monocarbamate:NAD+ oxidoreductase, EC 1.1.1.1
   NAD + 2-Phenyl-1,3-propanediol monocarbamate <-> H+ + NADH + 3-Carbamoyl-2-phenylpropionaldehyde  (cytosol)
   Genes: KMAKEL_11665

19. 4-hydroxy-5-phenyltetrahydro-1,3-oxazin-2-one:NAD+ oxidoreductase, EC 1.1.1.1
   NAD + 4-Hydroxy-5-phenyltetrahydro-1,3-oxazin-2-one <-> H+ + NADH + 5-Phenyl-1,3-oxazinane-2,4-dione  (cytosol)
   Genes: KMAKEL_11665

20. trans-3-Chloro-2-propene-1-ol:NAD+ oxidoreductase, EC 1.1.1.1
   NAD + trans-3-Chloro-2-propene-1-ol <-> H+ + NADH + 3-Chloroallyl aldehyde  (cytosol)
   Genes: KMAKEL_11665

21. cis-3-Chloro-2-propene-1-ol:NAD+ oxidoreductase, EC 1.1.1.1
   NAD + cis-3-Chloro-2-propene-1-ol <-> H+ + NADH + cis-3-Chloroallyl aldehyde  (cytosol)
   Genes: KMAKEL_11665

Genes: KMAKEL_11665, KMAKEL_16290, KMAKEL_03075, KMAKEL_02405, KMAKEL_07150, KMAKEL_13690, KMAKEL_18440